Beta oxidation of unsaturated fatty acids (n-9) (mitochondrial) in Homo sapiens
Subsystem of HMR2 (ImNotaGit/MTA), a genome-scale metabolic model of Homo sapiens. It holds 21 reactions and 13 genes.

1. Medium-Chain Acyl Coenzyme A Dehydrogenase (HMR_3218), EC 1.3.8.7, 1.3.8.8, 1.3.8.9, 1.3.99.-
   (13Z)-docosenoyl-CoA + FAD -> FADH2 + trans,cis-2,13-docosadienoyl-CoA  (mitochondria)
   Genes: ACADVL or ACADL or ACADM or ACAD9

2. Enoyl Coenzyme A Hydratase (HMR_3219), EC 4.2.1.17
   H2O + trans,cis-2,13-docosadienoyl-CoA -> 3(S)-hydroxy-13-cis-docosenoyl-CoA  (mitochondria)
   Genes: HADHA or ECHS1

3. 3-Hydroxyacyl Coenzyme A Dehydrogenase (HMR_3220), EC 1.1.1.35, 1.1.1.211
   3(S)-hydroxy-13-cis-docosenoyl-CoA + NAD+ -> 3-oxo-13cis-docosenoyl-CoA + H+ + NADH  (mitochondria)
   Genes: HSD17B10 or HADHA or HADH

4. Acetyl Coenzyme A C-Acyltransferase (HMR_3221), EC 2.3.1.16, 1.1.1.211
   3-oxo-13cis-docosenoyl-CoA + CoA -> (11Z)-eicosenoyl-CoA + acetyl-CoA  (mitochondria)
   Genes: HADHA or HADHB or ACAA2

5. Medium-Chain Acyl Coenzyme A Dehydrogenase (HMR_3222), EC 1.3.8.7, 1.3.8.8, 1.3.8.9, 1.3.99.-
   (11Z)-eicosenoyl-CoA + FAD -> FADH2 + trans,cis-2,11-eicosadienoyl-CoA  (mitochondria)
   Genes: ACADVL or ACADL or ACADM or ACAD9

6. Enoyl Coenzyme A Hydratase (HMR_3223), EC 4.2.1.17
   H2O + trans,cis-2,11-eicosadienoyl-CoA -> 3(S)-hydroxy-11-cis-eicosenoyl-CoA  (mitochondria)
   Genes: HADHA or ECHS1

7. 3-Hydroxyacyl Coenzyme A Dehydrogenase (HMR_3224), EC 1.1.1.35, 1.1.1.211
   3(S)-hydroxy-11-cis-eicosenoyl-CoA + NAD+ -> 3-oxo-11-cis-eicosenoyl-CoA + H+ + NADH  (mitochondria)
   Genes: HSD17B10 or HADHA or HADH

8. Acetyl Coenzyme A C-Acyltransferase (HMR_3225), EC 2.3.1.16, 1.1.1.211
   3-oxo-11-cis-eicosenoyl-CoA + CoA -> acetyl-CoA + oleoyl-CoA  (mitochondria)
   Genes: HADHA or HADHB or ACAA2

9. HMR_3226, EC 1.3.8.7, 1.3.8.8, 1.3.8.9, 1.3.99.-
   FAD + oleoyl-CoA -> FADH2 + trans,cis-octadeca-2,9-dienoyl-CoA  (mitochondria)
   Genes: ACADVL or ACADL or ACADM or ACAD9

10. HMR_3227, EC 4.2.1.17
   H2O + trans,cis-octadeca-2,9-dienoyl-CoA -> (S)-3-hydroxyoleyleoyl-CoA  (mitochondria)
   Genes: HADHA or ECHS1

11. HMR_3228, EC 1.1.1.35, 1.1.1.211
   (S)-3-hydroxyoleyleoyl-CoA + NAD+ -> 3-oxooleoyl-CoA + H+ + NADH  (mitochondria)
   Genes: HSD17B10 or HADHA or HADH

12. Acetyl Coenzyme A C-Acyltransferase (HMR_3229), EC 2.3.1.16, 1.1.1.211
   3-oxooleoyl-CoA + CoA -> 7-hexadecenoyl-CoA + acetyl-CoA  (mitochondria)
   Genes: HADHA or HADHB or ACAA2

13. Medium-Chain Acyl Coenzyme A Dehydrogenase (HMR_3230), EC 1.3.8.7, 1.3.8.8, 1.3.8.9, 1.3.99.-
   7-hexadecenoyl-CoA + FAD -> FADH2 + trans,cis-hexadeca-2,7-dienoyl-CoA  (mitochondria)
   Genes: ACADVL or ACADL or ACADM or ACAD9

14. Enoyl Coenzyme A Hydratase (HMR_3231), EC 4.2.1.17
   H2O + trans,cis-hexadeca-2,7-dienoyl-CoA -> (S)-3-hydroxy-7-hexadecenoyl-CoA  (mitochondria)
   Genes: HADHA or ECHS1

15. 3-Hydroxyacyl Coenzyme A Dehydrogenase (HMR_3232), EC 1.1.1.35, 1.1.1.211
   (S)-3-hydroxy-7-hexadecenoyl-CoA + NAD+ -> 3-oxo-7-hexadecenoyl-CoA + H+ + NADH  (mitochondria)
   Genes: HSD17B10 or HADHA or HADH

16. Acetyl Coenzyme A C-Acyltransferase (HMR_3233), EC 2.3.1.16, 1.1.1.211
   3-oxo-7-hexadecenoyl-CoA + CoA -> 5-tetradecenoyl-CoA + acetyl-CoA  (mitochondria)
   Genes: HADHA or HADHB or ACAA2

17. Medium-Chain Acyl Coenzyme A Dehydrogenase (HMR_3234), EC 1.3.8.7, 1.3.8.8, 1.3.8.9, 1.3.99.-
   5-tetradecenoyl-CoA + FAD -> FADH2 + trans,cis-myristo-2,5-dienoyl-CoA  (mitochondria)
   Genes: ACADVL or ACADL or ACADM or ACAD9

18. Enoyl Coenzyme A Hydratase (HMR_3235), EC 4.2.1.17
   H2O + trans,cis-myristo-2,5-dienoyl-CoA -> cis-(3S)-hydroxytetradec-5-enoyl-CoA  (mitochondria)
   Genes: HADHA or ECHS1

19. 3-Hydroxyacyl Coenzyme A Dehydrogenase (HMR_3236), EC 1.1.1.35, 1.1.1.211
   cis-(3S)-hydroxytetradec-5-enoyl-CoA + NAD+ -> 3-oxomyrist-5-enoyl-CoA + H+ + NADH  (mitochondria)
   Genes: HSD17B10 or HADHA or HADH

20. Acetyl Coenzyme A C-Acyltransferase (HMR_3237), EC 2.3.1.16, 1.1.1.211
   3-oxomyrist-5-enoyl-CoA + CoA -> (3Z)-dodecenoyl-CoA + acetyl-CoA  (mitochondria)
   Genes: HADHA or HADHB or ACAA2

21. HMR_3239, EC 5.3.3.8, 5.3.3.-
   (2E)-dodecenoyl-CoA <-> (3Z)-dodecenoyl-CoA  (mitochondria)
   Genes: ECH1 or ECI1 or ECI2

Genes: ACADVL, ACADL, ACADM, ACAD9, HADHA, ECHS1, HSD17B10, HADH, HADHB, ACAA2, ECH1, ECI1, ECI2